One subsystem of blankName (saracardoso/Metabolic_Models), a genome-scale metabolic model of Homo sapiens: 4034 reactions and 586 genes (part 15 of 21).

2834. Transport of Anandamide, Diffusion
   anandamide [cytosol] <=> anandamide [extracellular]
   Evidence: PMID 15979096, 15930521

2835. Transport of 5, 6-EET, Active Transport
   5,6-EET [cytosol] + ATP [cytosol] + H2O [cytosol] => ADP [cytosol] + H+ [cytosol] + Pi [cytosol] + 5,6-EET [extracellular]
   Evidence: PMID 9831619, 5555776, 23104810 Closed in the default model.

2836. Transport of 5, 6-EET, Diffusion
   5,6-EET [cytosol] <=> 5,6-EET [extracellular]

2837. Transport of 8, 9-EET, Diffusion
   8,9-EET [cytosol] <=> 8,9-EET [extracellular]

2838. Transport of 8, 9-EET, Active Transport
   8,9-EET [cytosol] + ATP [cytosol] + H2O [cytosol] => ADP [cytosol] + H+ [cytosol] + Pi [cytosol] + 8,9-EET [extracellular]
   Evidence: PMID 9831619, 5555776, 23104810 Closed in the default model.

2839. Transport of 9 (10)-Epome, Active Transport
   9(10)-EpOME [cytosol] + ATP [cytosol] + H2O [cytosol] => ADP [cytosol] + H+ [cytosol] + Pi [cytosol] + 9(10)-EpOME [extracellular]
   Evidence: PMID 9831619, 5555776, 23104810 Closed in the default model.

2840. Transport of 9 (10)-Epome, Diffusion
   9(10)-EpOME [cytosol] <=> 9(10)-EpOME [extracellular]

2841. Transport of 12 (13)-Epome, FATP
   12(13)-EpOME [cytosol] + ATP [cytosol] + H2O [cytosol] => ADP [cytosol] + H+ [cytosol] + Pi [cytosol] + 12(13)-EpOME [extracellular]
   Evidence: PMID 9831619, 5555776, 23104810 Closed in the default model.

2842. Transport of 12 (13)-Epome, Diffusion
   12(13)-EpOME [cytosol] <=> 12(13)-EpOME [extracellular]

2843. Transport of 6-Oxo-Prostaglandin F1Alpha, Intracellular
   6-oxo-prostaglandin F1alpha [endoplasmic reticulum] <=> 6-oxo-prostaglandin F1alpha [cytosol]

2844. Transport of 5Beta-Cholestane-3Alpha, 7Alpha, 12Alpha, 24S, 25-Pentol, Active Transport
   ATP [cytosol] + H2O [cytosol] + 5beta-cholestane-3alpha,7alpha,12alpha,24s,25-pentol [cytosol] => ADP [cytosol] + H+ [cytosol] + Pi [cytosol] + 5beta-cholestane-3alpha,7alpha,12alpha,24s,25-pentol [extracellular]
   Genes: ABCB11 or ABCC3 or ABCC11

2845. Active Transport of 8-Dehydrocholesterol
   ATP [cytosol] + H2O [cytosol] + 8-Dehydrocholesterol [cytosol] => ADP [cytosol] + H+ [cytosol] + Pi [cytosol] + 8-Dehydrocholesterol [extracellular] Closed in the default model.

2846. Transport of 8-Dehydrocholesterol, Diffusion
   8-Dehydrocholesterol [cytosol] => 8-Dehydrocholesterol [extracellular] Closed in the default model.

2847. Transport of Acetyl-Alanine
   N-acetyl-L-alanine [cytosol] <=> N-acetyl-L-alanine [extracellular]

2848. Transport of N-Acetyl-L-Asparagine
   N-acetyl-L-asparagine [cytosol] => N-acetyl-L-asparagine [extracellular] Closed in the default model.

2849. Transport for Beta-Hydroxy-Beta-Methylbutyrate
   beta-hydroxy-beta-methylbutyrate [cytosol] <=> beta-hydroxy-beta-methylbutyrate [extracellular]

2850. Transport of 6-Trans-Leukotriene B4, Active Transport
   6-trans-LTB4 [cytosol] + ATP [cytosol] + H2O [cytosol] => ADP [cytosol] + H+ [cytosol] + Pi [cytosol] + 6-trans-LTB4 [extracellular]
   Evidence: PMID 7966417

2851. Transport of Cis, Cis-11, 14-Eicosadienoyl Coenzyme A, Active Transport
   ATP [cytosol] + H2O [cytosol] + Cis,Cis-11,14-Eicosadienoic Acid [cytosol] => ADP [cytosol] + H+ [cytosol] + Pi [cytosol] + Cis,Cis-11,14-Eicosadienoic Acid [extracellular]
   Evidence: PMID 24653705, 9831619, 5555776, 23104810 Closed in the default model.

2852. Transport of Cis, Cis-11, 14-Eicosadienoyl Coenzyme A, Diffusion
   Cis,Cis-11,14-Eicosadienoic Acid [cytosol] <=> Cis,Cis-11,14-Eicosadienoic Acid [extracellular]

2853. Transport of Androsterone Sulfate
   androsterone sulfate [cytosol] <=> androsterone sulfate [extracellular]
   Evidence: PMID 20649839, 16317684

2854. Transport of 5, 12, 20-Trihete, Active Transport
   5,12,20-TriHETE [cytosol] + ATP [cytosol] + H2O [cytosol] => ADP [cytosol] + H+ [cytosol] + Pi [cytosol] + 5,12,20-TriHETE [extracellular]
   Evidence: PMID 7966417 Closed in the default model.

2855. Transport of Leukotriene B5, Active Transport
   ATP [cytosol] + H2O [cytosol] + leukotriene B5 [cytosol] => ADP [cytosol] + H+ [cytosol] + Pi [cytosol] + leukotriene B5 [extracellular]
   Evidence: PMID 7966417

2856. Intracellular Transport of Cortisone
   cortisone [endoplasmic reticulum] <=> cortisone [cytosol]
   Evidence: PMID 20649839, 16317684

2857. Extracellular Transport of Cortisone
   cortisone [cytosol] <=> cortisone [extracellular]
   Evidence: PMID 20649839, 16317684

2858. Transport of Dodecanedioic Acid by FATP
   ATP [cytosol] + H2O [cytosol] + Dodecanedioic Acid [cytosol] => ADP [cytosol] + H+ [cytosol] + Pi [cytosol] + Dodecanedioic Acid [extracellular]
   Evidence: PMID 24653705, 9831619, 5555776, 23104810 Closed in the default model.

2859. Transport of Dodecanedioic Acid by Diffusion
   Dodecanedioic Acid [cytosol] <=> Dodecanedioic Acid [extracellular]

2860. Transport of N-Formimidoyl-L-Glutamate
   N-formimino-L-glutamate [cytosol] => N-formimino-L-glutamate [extracellular] Closed in the default model.

2861. Transport of Galactitol
   galactitol [cytosol] <=> galactitol [extracellular]

2862. Transport of Glycerol-2-Phosphate
   2 H+ [cytosol] + Glycerol 2-Phosphate [cytosol] => 2 H+ [extracellular] + Glycerol 2-Phosphate [extracellular] Closed in the default model.

2863. Transport of Methylmalonate, Antiport with Phsophate
   methylmalonate [cytosol] + Pi [extracellular] => Pi [cytosol] + methylmalonate [extracellular]
   Evidence: PMID 18213522 Closed in the default model.

2864. Transport of Hexadecanediocacid by FATP
   ATP [cytosol] + H2O [cytosol] + Hexadecanediocacid [cytosol] => ADP [cytosol] + H+ [cytosol] + Pi [cytosol] + Hexadecanediocacid [extracellular]
   Evidence: PMID 24653705, 9831619, 5555776, 23104810 Closed in the default model.

2865. Transport of Hexadecanediocacid by Diffusion
   Hexadecanediocacid [cytosol] <=> Hexadecanediocacid [extracellular]
   Evidence: PMID 10331655, 11478366

2866. Transport of Homogentisate
   homogentisate [cytosol] <=> homogentisate [extracellular]

2867. Transport of Homocitrulline
   Homocitrulline [cytosol] <=> Homocitrulline [extracellular]

2868. 3- (3-Hydroxyphenyl)Propionate Transport via Proton Symport, Reversible into Caco 2 Cells
   H+ [extracellular] + 3-(3-Hydroxy-Phenyl)Propionate [extracellular] <=> H+ [cytosol] + 3-(3-Hydroxy-Phenyl)Propionate [cytosol]
   Evidence: PMID 15479001, 12663291, 12739169

2869. Transport of Hexanoate, Peroxisome
   hexanoyl-CoA [peroxisome] => hexanoyl-CoA [cytosol] Closed in the default model.

2870. MAR00169
   hexanoyl-CoA [cytosol] <=> hexanoyl-CoA [mitochondria]
   Genes: DBI

2871. Transport of Hexanoate, Cytosol
   hexanoyl-CoA [cytosol] <=> hexanoyl-CoA [extracellular]

2872. Transport of W-Carboxy Leukotriene B4, Active Transport
   20-COOH-LTB4 [cytosol] + ATP [cytosol] + H2O [cytosol] => ADP [cytosol] + H+ [cytosol] + Pi [cytosol] + 20-COOH-LTB4 [extracellular]
   Evidence: PMID 7966417 Closed in the default model.

2873. Transport of W-Hydroxyl Leukotriene B4, Intracellular Transport
   20-OH-LTB4 [endoplasmic reticulum] + ATP [endoplasmic reticulum] + H2O [endoplasmic reticulum] => 20-OH-LTB4 [cytosol] + ADP [endoplasmic reticulum] + H+ [endoplasmic reticulum] + Pi [endoplasmic reticulum]
   Evidence: PMID 7966417 Closed in the default model.

2874. Transport of W-Hydroxyl Leukotriene B4, Active Transport
   20-OH-LTB4 [cytosol] + ATP [cytosol] + H2O [cytosol] => ADP [cytosol] + H+ [cytosol] + Pi [cytosol] + 20-OH-LTB4 [extracellular]
   Evidence: PMID 7966417 Closed in the default model.

2875. Transport of L-Pipecolic Acid by Sodium Symport, Extracellular
   Na+ [cytosol] + L-pipecolate [cytosol] <=> Na+ [extracellular] + L-pipecolate [extracellular]
   Evidence: PMID 7464982

2876. Transport of L-Pipecolic Acid by Sodium Symport, Intracellular
   Na+ [cytosol] + L-pipecolate [cytosol] <=> L-pipecolate [peroxisome] + Na+ [peroxisome]
   Evidence: PMID 7464982

2877. Transport of Lathosterol, Energy Dependant
   ATP [cytosol] + H2O [cytosol] + lathosterol [cytosol] => ADP [cytosol] + H+ [cytosol] + Pi [cytosol] + lathosterol [extracellular] Closed in the default model.

2878. Transport of Lathosterol, Diffusion
   lathosterol [cytosol] <=> lathosterol [extracellular]

2879. Transport of (R)-Mevalonate
   (R)-mevalonate [cytosol] <=> (R)-mevalonate [extracellular]
   Evidence: PMID 3643925

2880. Transport of N- (Omega)-Hydroxyarginine, Diffusion
   N-(omega)-hydroxyarginine [cytosol] => N-(omega)-hydroxyarginine [extracellular] Closed in the default model.

2881. Transport of Phenylacetate by Diffusion
   phenylacetate [cytosol] <=> phenylacetate [extracellular]

2882. Transport of Erythro-5-Hydroxy-L-Lysinium, Diffusion
   L-hydroxylysine [cytosol] <=> L-hydroxylysine [extracellular]

2883. Transport of O-Phospho-L-Serine, Diffusion
   3-phosphoserine [cytosol] <=> 3-phosphoserine [extracellular]

2884. Transport of L-Saccharopinate, Intracellular
   saccharopine [cytosol] => saccharopine [mitochondria] Closed in the default model.

2885. Transport of L-Saccharopinate, Extracellular
   saccharopine [cytosol] => saccharopine [extracellular] Closed in the default model.

2886. Transport of Sebacic Acid by Diffusion
   Sebacicacid [cytosol] <=> Sebacicacid [extracellular]
   Evidence: PMID 20086080, 16829065, 19801636, 10446294

2887. Transport of Suberic Acid by Diffusion
   Suberic Acid [cytosol] <=> Suberic Acid [extracellular]
   Evidence: PMID 20086080, 16829065, 19801636, 10446294

2888. Transport of Cis-5, 8-Tetradecadienoic Acid, Active Transport
   ATP [cytosol] + H2O [cytosol] + Cia-5,8, Tetradecadienoic Acid [cytosol] => ADP [cytosol] + H+ [cytosol] + Pi [cytosol] + Cia-5,8, Tetradecadienoic Acid [extracellular]
   Evidence: PMID 24653705, 9831619, 5555776, 23104810 Closed in the default model.

2889. Transport of Cis-5, 8-Tetradecadienoic Acid, Diffusion
   Cia-5,8, Tetradecadienoic Acid [cytosol] => Cia-5,8, Tetradecadienoic Acid [extracellular] Closed in the default model.

2890. Transport of L-Threonate by Active Transport
   ATP [cytosol] + H2O [cytosol] + threonate [cytosol] => ADP [cytosol] + H+ [cytosol] + Pi [cytosol] + threonate [extracellular]
   Evidence: PMID 10420182 Closed in the default model.

2891. Transport of Urocanate
   urocanate [cytosol] <=> urocanate [extracellular]

2892. Transport of W-Hydroxyl Arachidonic Acid, Intracellular
   10-HETE [endoplasmic reticulum] + ATP [endoplasmic reticulum] + H2O [endoplasmic reticulum] => 10-HETE [cytosol] + ADP [endoplasmic reticulum] + H+ [endoplasmic reticulum] + Pi [endoplasmic reticulum]
   Evidence: PMID 24653705, 9831619, 5555776, 23104810 Closed in the default model.

2893. Transport of Acetyl Isoleucine, Intracellular
   Acetyl Isoleucine (Chemspider Id: 9964364) [mitochondria] => Acetyl Isoleucine (Chemspider Id: 9964364) [cytosol] Closed in the default model.

2894. Transport of Acetyl Isoleucine, Extracellular
   Acetyl Isoleucine (Chemspider Id: 9964364) [cytosol] => Acetyl Isoleucine (Chemspider Id: 9964364) [extracellular] Closed in the default model.

2895. Transport of Acetyl Leucine, Intracellular
   N-Acetylleucine [mitochondria] => N-Acetylleucine [cytosol] Closed in the default model.

2896. Transport of Acetyl Leucine, Extracellular
   N-Acetylleucine [cytosol] => N-Acetylleucine [extracellular] Closed in the default model.

2897. Transport of Acetyl Homoserine, Intracellular
   Acetylhomoserine [mitochondria] => Acetylhomoserine [cytosol] Closed in the default model.

2898. Transport of Acetyl Homoserine, Extracellular
   Acetylhomoserine [cytosol] => Acetylhomoserine [extracellular] Closed in the default model.

2899. Transport of Phenylacetylglycine, Extracellular
   Phenylacetylglycine_phacgly [cytosol] => Phenylacetylglycine_phacgly [extracellular] Closed in the default model.

2900. Transport of Estriol
   ATP [cytosol] + estriol [cytosol] + H2O [cytosol] => ADP [cytosol] + estriol [extracellular] + H+ [cytosol] + Pi [cytosol]
   Evidence: PMID 19489700 Closed in the default model.

2901. P-Cresol Uptake into the Liver
   P-Cresol [extracellular] => P-Cresol [cytosol]
   Evidence: PMID 21343587

2902. Transport of Trehalose, Reversible
   trehalose [extracellular] => trehalose [cytosol]
   Evidence: PMID 12065209 Closed in the default model.

2903. Transport of 16Alpha-Hydroxyestrone
   16alpha-hydroxyestrone [cytosol] <=> 16alpha-hydroxyestrone [extracellular]
   Evidence: PMID 24870542

2904. Transport of Maltotetraose, Reversible
   maltotetraose [extracellular] <=> maltotetraose [cytosol]
   Evidence: PMID 24870542

2905. Transport of 6,7-Dihydrobiopterin
   dihydrobiopterin [cytosol] <=> dihydrobiopterin [extracellular]
   Evidence: PMID 24870542

2906. Transport of AlaArgCys, Extracellular
   H+ [extracellular] + Alanyl-Arginyl-Cysteine [extracellular] => H+ [cytosol] + Alanyl-Arginyl-Cysteine [cytosol]
   Genes: SLC15A1 or SLC15A2 Closed in the default model.

2907. Transport of AlaArgGly, Extracellular
   H+ [extracellular] + Alanyl-Arginyl-Glycine [extracellular] => H+ [cytosol] + Alanyl-Arginyl-Glycine [cytosol]
   Genes: SLC15A1 or SLC15A2 Closed in the default model.

2908. Transport of AlaAsnLeu, Extracellular
   H+ [extracellular] + Alanyl-Asparaginyl-Leucine [extracellular] => H+ [cytosol] + Alanyl-Asparaginyl-Leucine [cytosol]
   Genes: SLC15A1 or SLC15A2 Closed in the default model.

2909. Transport of AlaGlyLys, Extracellular
   H+ [extracellular] + Alanyl-Glycyl-Lysine [extracellular] => H+ [cytosol] + Alanyl-Glycyl-Lysine [cytosol]
   Genes: SLC15A1 or SLC15A2 Closed in the default model.

2910. Transport of AlaHisAla, Extracellular
   H+ [extracellular] + Alanyl-Histidyl-Alanine [extracellular] => H+ [cytosol] + Alanyl-Histidyl-Alanine [cytosol]
   Genes: SLC15A1 or SLC15A2 Closed in the default model.

2911. Transport of AlaLysThr, Extracellular
   H+ [extracellular] + Alanyl-Lysine-Threonine [extracellular] => H+ [cytosol] + Alanyl-Lysine-Threonine [cytosol]
   Genes: SLC15A1 or SLC15A2 Closed in the default model.

2912. Transport of ArgAlaAla, Extracellular
   H+ [extracellular] + Arginyl-Alanyl-Alanine [extracellular] => H+ [cytosol] + Arginyl-Alanyl-Alanine [cytosol]
   Genes: SLC15A1 or SLC15A2 Closed in the default model.

2913. Transport of ArgAlaPhe, Extracellular
   H+ [extracellular] + Arginyl-Alanine-Phenylalanine [extracellular] => H+ [cytosol] + Arginyl-Alanine-Phenylalanine [cytosol]
   Genes: SLC15A1 or SLC15A2 Closed in the default model.

2914. Transport of ArgAlaThr, Extracellular
   H+ [extracellular] + Arginyl-Alanyl-Threonine [extracellular] => H+ [cytosol] + Arginyl-Alanyl-Threonine [cytosol]
   Genes: SLC15A1 or SLC15A2 Closed in the default model.

2915. Transport of ArgArg, Extracellular
   H+ [extracellular] + Arginyl-Arginine [extracellular] => H+ [cytosol] + Arginyl-Arginine [cytosol]
   Genes: SLC15A1 or SLC15A2 Closed in the default model.

2916. Transport of ArgArgLys, Extracellular
   H+ [extracellular] + Arginyl-Arginyl-Lysine [extracellular] => H+ [cytosol] + Arginyl-Arginyl-Lysine [cytosol]
   Genes: SLC15A1 or SLC15A2 Closed in the default model.

2917. Transport of ArgArgMet, Extracellular
   H+ [extracellular] + Arginyl-Arginyl-Metheonine [extracellular] => H+ [cytosol] + Arginyl-Arginyl-Metheonine [cytosol]
   Genes: SLC15A1 or SLC15A2 Closed in the default model.

2918. Transport of ArgCysGly, Extracellular
   H+ [extracellular] + Arginyl-Cystinyl-Glycine [extracellular] => H+ [cytosol] + Arginyl-Cystinyl-Glycine [cytosol]
   Genes: SLC15A1 or SLC15A2 Closed in the default model.

2919. Transport of ArgCysSer, Extracellular
   H+ [extracellular] + Arginyl-Cystinyl-Serine [extracellular] => H+ [cytosol] + Arginyl-Cystinyl-Serine [cytosol]
   Genes: SLC15A1 or SLC15A2 Closed in the default model.

2920. Transport of ArgGluGlu, Extracellular
   H+ [extracellular] + Arginyl-Glutamyl-Glutamate [extracellular] => H+ [cytosol] + Arginyl-Glutamyl-Glutamate [cytosol]
   Genes: SLC15A1 or SLC15A2 Closed in the default model.

2921. Transport of ArgGluPro, Extracellular
   H+ [extracellular] + Arginyl-Glutamyl-Proline [extracellular] => H+ [cytosol] + Arginyl-Glutamyl-Proline [cytosol]
   Genes: SLC15A1 or SLC15A2 Closed in the default model.

2922. Transport of ArgGlyGly, Extracellular
   H+ [extracellular] + Arginyl-Glycyl-Glycine [extracellular] => H+ [cytosol] + Arginyl-Glycyl-Glycine [cytosol]
   Genes: SLC15A1 or SLC15A2 Closed in the default model.

2923. Transport of ArgHisThr, Extracellular
   H+ [extracellular] + Arginyl-Histidyl-Threonine [extracellular] => H+ [cytosol] + Arginyl-Histidyl-Threonine [cytosol]
   Genes: SLC15A1 or SLC15A2 Closed in the default model.

2924. Transport of ArgLeuPhe, Extracellular
   H+ [extracellular] + Arginyl-Leucyl-Phenylalanine [extracellular] => H+ [cytosol] + Arginyl-Leucyl-Phenylalanine [cytosol]
   Genes: SLC15A1 or SLC15A2 Closed in the default model.

2925. Transport of ArgLysAsp, Extracellular
   H+ [extracellular] + Arginyl-Lysyl-Aspartate [extracellular] => H+ [cytosol] + Arginyl-Lysyl-Aspartate [cytosol]
   Genes: SLC15A1 or SLC15A2 Closed in the default model.

2926. Transport of ArgPheArg, Extracellular
   H+ [extracellular] + Arginyl-Phenylalanine-Arginine [extracellular] => H+ [cytosol] + Arginyl-Phenylalanine-Arginine [cytosol]
   Genes: SLC15A1 or SLC15A2 Closed in the default model.

2927. Transport of ArgProMet, Extracellular
   H+ [extracellular] + Arginyl-Prolyl-Methionine [extracellular] => H+ [cytosol] + Arginyl-Prolyl-Methionine [cytosol]
   Genes: SLC15A1 or SLC15A2 Closed in the default model.

2928. Transport of ArgProThr, Extracellular
   H+ [extracellular] + Arginyl-Prolyl-Threonine [extracellular] => H+ [cytosol] + Arginyl-Prolyl-Threonine [cytosol]
   Genes: SLC15A1 or SLC15A2 Closed in the default model.

2929. Transport of ArgSerSer, Extracellular
   H+ [extracellular] + Arginyl-Seryl-Serine [extracellular] => H+ [cytosol] + Arginyl-Seryl-Serine [cytosol]
   Genes: SLC15A1 or SLC15A2 Closed in the default model.

2930. Transport of ArgtyrVal, Extracellular
   H+ [extracellular] + Argtyrval [extracellular] => H+ [cytosol] + Argtyrval [cytosol]
   Genes: SLC15A1 or SLC15A2 Closed in the default model.

2931. Transport of ArgValCys, Extracellular
   H+ [extracellular] + Arginyl-Valyl-Cysteine [extracellular] => H+ [cytosol] + Arginyl-Valyl-Cysteine [cytosol]
   Genes: SLC15A1 or SLC15A2 Closed in the default model.

2932. Transport of ArgValTrp, Extracellular
   H+ [extracellular] + Arginyl-Valyl-Tryptophan [extracellular] => H+ [cytosol] + Arginyl-Valyl-Tryptophan [cytosol]
   Genes: SLC15A1 or SLC15A2 Closed in the default model.

2933. Transport of AsnAsnArg, Extracellular
   H+ [extracellular] + Asparaginyl-Asparaginyl-Arginine [extracellular] => H+ [cytosol] + Asparaginyl-Asparaginyl-Arginine [cytosol]
   Genes: SLC15A1 or SLC15A2 Closed in the default model.

2934. Transport of AsnCysCys, Extracellular
   H+ [extracellular] + Asparaginyl-Cysteinyl-Cysteine [extracellular] => H+ [cytosol] + Asparaginyl-Cysteinyl-Cysteine [cytosol]
   Genes: SLC15A1 or SLC15A2 Closed in the default model.

2935. Transport of AsnMetPro, Extracellular
   H+ [extracellular] + Asparaginyl-Methionyl-Proline [extracellular] => H+ [cytosol] + Asparaginyl-Methionyl-Proline [cytosol]
   Genes: SLC15A1 or SLC15A2 Closed in the default model.

2936. Transport of AsnPheAsp, Extracellular
   H+ [extracellular] + Asparaginyl-Phenylalanyl-Aspartate [extracellular] => H+ [cytosol] + Asparaginyl-Phenylalanyl-Aspartate [cytosol]
   Genes: SLC15A1 or SLC15A2 Closed in the default model.

2937. Transport of AsnPheCys, Extracellular
   H+ [extracellular] + Asparaginyl-Phenylalanyl-Cysteine [extracellular] => H+ [cytosol] + Asparaginyl-Phenylalanyl-Cysteine [cytosol]
   Genes: SLC15A1 or SLC15A2 Closed in the default model.

2938. Transport of AsntyrGly, Extracellular
   H+ [extracellular] + Asparaginyl-Tyrosyl-Glycine [extracellular] => H+ [cytosol] + Asparaginyl-Tyrosyl-Glycine [cytosol]
   Genes: SLC15A1 or SLC15A2 Closed in the default model.

2939. Transport of AsntyrPhe, Extracellular
   H+ [extracellular] + Asparaginyl-Tyrosyl-Phenylalanine [extracellular] => H+ [cytosol] + Asparaginyl-Tyrosyl-Phenylalanine [cytosol]
   Genes: SLC15A1 or SLC15A2 Closed in the default model.

2940. Transport of AsntyrThr, Extracellular
   H+ [extracellular] + Asparaginyl-Tyrosyl-Threonine [extracellular] => H+ [cytosol] + Asparaginyl-Tyrosyl-Threonine [cytosol]
   Genes: SLC15A1 or SLC15A2 Closed in the default model.

2941. Transport of AspAlaArg, Extracellular
   H+ [extracellular] + Asparaginyl-Alanyl-Arginine [extracellular] => H+ [cytosol] + Asparaginyl-Alanyl-Arginine [cytosol]
   Genes: SLC15A1 or SLC15A2 Closed in the default model.

2942. Transport of AspAsnGlu, Extracellular
   H+ [extracellular] + Aspartyl-Asparaginyl-Glutamate [extracellular] => H+ [cytosol] + Aspartyl-Asparaginyl-Glutamate [cytosol]
   Genes: SLC15A1 or SLC15A2 Closed in the default model.

2943. Transport of AspGlu, Extracellular
   H+ [extracellular] + Aspartyl-Glutamate [extracellular] => H+ [cytosol] + Aspartyl-Glutamate [cytosol]
   Genes: SLC15A1 or SLC15A2 Closed in the default model.

2944. Transport of AspGluPro, Extracellular
   H+ [extracellular] + Aspartyl-Glutamyl-Proline [extracellular] => H+ [cytosol] + Aspartyl-Glutamyl-Proline [cytosol]
   Genes: SLC15A1 or SLC15A2 Closed in the default model.

2945. Transport of AspGluTrp, Extracellular
   H+ [extracellular] + Aspartyl-Glutamyl-Tryptophan [extracellular] => H+ [cytosol] + Aspartyl-Glutamyl-Tryptophan [cytosol]
   Genes: SLC15A1 or SLC15A2 Closed in the default model.

2946. Transport of AspHisCys, Extracellular
   H+ [extracellular] + Aspartyl-Histidyl-Cysteine [extracellular] => H+ [cytosol] + Aspartyl-Histidyl-Cysteine [cytosol]
   Genes: SLC15A1 or SLC15A2 Closed in the default model.

2947. Transport of AspHisPro, Extracellular
   H+ [extracellular] + Aspartyl-Histidyl-Proline [extracellular] => H+ [cytosol] + Aspartyl-Histidyl-Proline [cytosol]
   Genes: SLC15A1 or SLC15A2 Closed in the default model.

2948. Transport of AspLysGlu, Extracellular
   H+ [extracellular] + Aspartyl-Lysyl-Glutamate [extracellular] => H+ [cytosol] + Aspartyl-Lysyl-Glutamate [cytosol]
   Genes: SLC15A1 or SLC15A2 Closed in the default model.

2949. Transport of AspLysHis, Extracellular
   H+ [extracellular] + Aspartyl-Lysyl-Histidine [extracellular] => H+ [cytosol] + Aspartyl-Lysyl-Histidine [cytosol]
   Genes: SLC15A1 or SLC15A2 Closed in the default model.

2950. Transport of AspMetAsp, Extracellular
   H+ [extracellular] + Aspartyl-Methionyl-Aspartate [extracellular] => H+ [cytosol] + Aspartyl-Methionyl-Aspartate [cytosol]
   Genes: SLC15A1 or SLC15A2 Closed in the default model.

2951. Transport of AspProLys, Extracellular
   H+ [extracellular] + Aspartyl-Prolyl-Lysine [extracellular] => H+ [cytosol] + Aspartyl-Prolyl-Lysine [cytosol]
   Genes: SLC15A1 or SLC15A2 Closed in the default model.

2952. Transport of AspValAsn, Extracellular
   H+ [extracellular] + Aspartyl-Valyl-Asparagine [extracellular] => H+ [cytosol] + Aspartyl-Valyl-Asparagine [cytosol]
   Genes: SLC15A1 or SLC15A2 Closed in the default model.

2953. Transport of CysAsnMet, Extracellular
   H+ [extracellular] + Cystyl-Asparaginyl-Methionine [extracellular] => H+ [cytosol] + Cystyl-Asparaginyl-Methionine [cytosol]
   Genes: SLC15A1 or SLC15A2 Closed in the default model.

2954. Transport of CysAspPhe, Extracellular
   H+ [extracellular] + Cystyl-Aspartyl-Phenylalanine [extracellular] => H+ [cytosol] + Cystyl-Aspartyl-Phenylalanine [cytosol]
   Genes: SLC15A1 or SLC15A2 Closed in the default model.

2955. Transport of CysCys, Extracellular
   H+ [extracellular] + Cystyl-Cysteine [extracellular] => H+ [cytosol] + Cystyl-Cysteine [cytosol]
   Genes: SLC15A1 or SLC15A2 Closed in the default model.

2956. Transport of CysGlnMet, Extracellular
   H+ [extracellular] + Cystyl-Glutaminyl-Methionine [extracellular] => H+ [cytosol] + Cystyl-Glutaminyl-Methionine [cytosol]
   Genes: SLC15A1 or SLC15A2 Closed in the default model.

2957. Transport of CysGluHis, Extracellular
   H+ [extracellular] + Cystyl-Glutamyl-Histidine [extracellular] => H+ [cytosol] + Cystyl-Glutamyl-Histidine [cytosol]
   Genes: SLC15A1 or SLC15A2 Closed in the default model.

2958. Transport of CysGluTrp, Extracellular
   H+ [extracellular] + Cystyl-Glutamyl-Tryptophan [extracellular] => H+ [cytosol] + Cystyl-Glutamyl-Tryptophan [cytosol]
   Genes: SLC15A1 or SLC15A2 Closed in the default model.

2959. Transport of CysLeuThr, Extracellular
   H+ [extracellular] + Cystyl-Leucyl-Threonine [extracellular] => H+ [cytosol] + Cystyl-Leucyl-Threonine [cytosol]
   Genes: SLC15A1 or SLC15A2 Closed in the default model.

2960. Transport of CysSerMet, Extracellular
   H+ [extracellular] + Cystyl-Seryl-Methionine [extracellular] => H+ [cytosol] + Cystyl-Seryl-Methionine [cytosol]
   Genes: SLC15A1 or SLC15A2 Closed in the default model.

2961. Transport of CystyrAsn, Extracellular
   H+ [extracellular] + Cystyl-Tyrosyl-Asparagine [extracellular] => H+ [cytosol] + Cystyl-Tyrosyl-Asparagine [cytosol]
   Genes: SLC15A1 or SLC15A2 Closed in the default model.

2962. Transport of GlnAsnGln, Extracellular
   H+ [extracellular] + Glutaminyl-Asparaginyl-Glutamine [extracellular] => H+ [cytosol] + Glutaminyl-Asparaginyl-Glutamine [cytosol]
   Genes: SLC15A1 or SLC15A2 Closed in the default model.

2963. Transport of GlnHisHis, Extracellular
   H+ [extracellular] + Glutaminyl-Histidyl-Histidine [extracellular] => H+ [cytosol] + Glutaminyl-Histidyl-Histidine [cytosol]
   Genes: SLC15A1 or SLC15A2 Closed in the default model.

2964. Transport of GlnHisLys, Extracellular
   H+ [extracellular] + Glutaminyl-Histidyl-Lysine [extracellular] => H+ [cytosol] + Glutaminyl-Histidyl-Lysine [cytosol]
   Genes: SLC15A1 or SLC15A2 Closed in the default model.

2965. Transport of GlnLysLys, Extracellular
   H+ [extracellular] + Glutaminyl-Lysyl-Lysine [extracellular] => H+ [cytosol] + Glutaminyl-Lysyl-Lysine [cytosol]
   Genes: SLC15A1 or SLC15A2 Closed in the default model.

2966. Transport of GlnLysTrp, Extracellular
   H+ [extracellular] + Glutaminyl-Lysyl-Tryptophan [extracellular] => H+ [cytosol] + Glutaminyl-Lysyl-Tryptophan [cytosol]
   Genes: SLC15A1 or SLC15A2 Closed in the default model.

2967. Transport of GlnProGlu, Extracellular
   H+ [extracellular] + Glutaminyl-Prolyl-Glutamate [extracellular] => H+ [cytosol] + Glutaminyl-Prolyl-Glutamate [cytosol]
   Genes: SLC15A1 or SLC15A2 Closed in the default model.

2968. Transport of GlnTrpGlu, Extracellular
   H+ [extracellular] + Glutaminyl-Tryptophanyl-Glutamate [extracellular] => H+ [cytosol] + Glutaminyl-Tryptophanyl-Glutamate [cytosol]
   Genes: SLC15A1 or SLC15A2 Closed in the default model.

2969. Transport of GlntyrLeu, Extracellular
   H+ [extracellular] + Glutaminyl-Tyrosyl-Leucine [extracellular] => H+ [cytosol] + Glutaminyl-Tyrosyl-Leucine [cytosol]
   Genes: SLC15A1 or SLC15A2 Closed in the default model.

2970. Transport of GluArgLeu, Extracellular
   H+ [extracellular] + Glutaminyl-Arginyl-Leucine [extracellular] => H+ [cytosol] + Glutaminyl-Arginyl-Leucine [cytosol]
   Genes: SLC15A1 or SLC15A2 Closed in the default model.

2971. Transport of GluAsnLeu, Extracellular
   H+ [extracellular] + Glutaminyl-Asparaginyl-Leucine [extracellular] => H+ [cytosol] + Glutaminyl-Asparaginyl-Leucine [cytosol]
   Genes: SLC15A1 or SLC15A2 Closed in the default model.

2972. Transport of GluGlu, Extracellular
   H+ [extracellular] + Glutamyl-Glutamate [extracellular] => H+ [cytosol] + Glutamyl-Glutamate [cytosol]
   Genes: SLC15A1 or SLC15A2 Closed in the default model.

2973. Transport of GluIleLys, Extracellular
   H+ [extracellular] + Glutamyl-Isoleucyl-Lysine [extracellular] => H+ [cytosol] + Glutamyl-Isoleucyl-Lysine [cytosol]
   Genes: SLC15A1 or SLC15A2 Closed in the default model.

2974. Transport of GluLeu, Extracellular
   H+ [extracellular] + Glutamyl-Leucine [extracellular] => H+ [cytosol] + Glutamyl-Leucine [cytosol]
   Genes: SLC15A1 or SLC15A2 Closed in the default model.

2975. Transport of GluMet, Extracellular
   H+ [extracellular] + Glutamyl-Methionine [extracellular] => H+ [cytosol] + Glutamyl-Methionine [cytosol]
   Genes: SLC15A1 or SLC15A2 Closed in the default model.

2976. Transport of GluMetHis, Extracellular
   H+ [extracellular] + Glutamyl-Methioninyl-Histidine [extracellular] => H+ [cytosol] + Glutamyl-Methioninyl-Histidine [cytosol]
   Genes: SLC15A1 or SLC15A2 Closed in the default model.

2977. Transport of GluThr, Extracellular
   H+ [extracellular] + Glutamyl-Threonine [extracellular] => H+ [cytosol] + Glutamyl-Threonine [cytosol]
   Genes: SLC15A1 or SLC15A2 Closed in the default model.

2978. Transport of GluThrLys, Extracellular
   H+ [extracellular] + Glutamyl-Threonyl-Lysine [extracellular] => H+ [cytosol] + Glutamyl-Threonyl-Lysine [cytosol]
   Genes: SLC15A1 or SLC15A2 Closed in the default model.

2979. Transport of GluTrpAla, Extracellular
   H+ [extracellular] + Glutamyl-Tryptophanyl-Alanine [extracellular] => H+ [cytosol] + Glutamyl-Tryptophanyl-Alanine [cytosol]
   Genes: SLC15A1 or SLC15A2 Closed in the default model.

2980. Transport of GlyHisAsn, Extracellular
   H+ [extracellular] + Glycyl-Histidyl-Asparagine [extracellular] => H+ [cytosol] + Glycyl-Histidyl-Asparagine [cytosol]
   Genes: SLC15A1 or SLC15A2 Closed in the default model.

2981. Transport of GlyHisLys, Extracellular
   H+ [extracellular] + Glycyl-Histidyl-Lysine [extracellular] => H+ [cytosol] + Glycyl-Histidyl-Lysine [cytosol]
   Genes: SLC15A1 or SLC15A2 Closed in the default model.

2982. Transport of GlyLysCys, Extracellular
   H+ [extracellular] + Glycyl-Lysyl-Cysteine [extracellular] => H+ [cytosol] + Glycyl-Lysyl-Cysteine [cytosol]
   Genes: SLC15A1 or SLC15A2 Closed in the default model.

2983. Transport of GlyLysPhe, Extracellular
   H+ [extracellular] + Glycyl-Lysyl-Phenylalanine [extracellular] => H+ [cytosol] + Glycyl-Lysyl-Phenylalanine [cytosol]
   Genes: SLC15A1 or SLC15A2 Closed in the default model.

2984. Transport of GlytyrLys, Extracellular
   H+ [extracellular] + Glycyl-Tyrosyl-Lysine [extracellular] => H+ [cytosol] + Glycyl-Tyrosyl-Lysine [cytosol]
   Genes: SLC15A1 or SLC15A2 Closed in the default model.

2985. Transport of GlyValHis, Extracellular
   H+ [extracellular] + Glycyl-Valyl-Histidine [extracellular] => H+ [cytosol] + Glycyl-Valyl-Histidine [cytosol]
   Genes: SLC15A1 or SLC15A2 Closed in the default model.

2986. Transport of HisArgCys, Extracellular
   H+ [extracellular] + Histidyl-Arginyl-Cysteine [extracellular] => H+ [cytosol] + Histidyl-Arginyl-Cysteine [cytosol]
   Genes: SLC15A1 or SLC15A2 Closed in the default model.

2987. Transport of HisArgSer, Extracellular
   H+ [extracellular] + Histidyl-Arginyl-Serine [extracellular] => H+ [cytosol] + Histidyl-Arginyl-Serine [cytosol]
   Genes: SLC15A1 or SLC15A2 Closed in the default model.

2988. Transport of HisAsp, Extracellular
   H+ [extracellular] + Histidyl-Aspartate [extracellular] => H+ [cytosol] + Histidyl-Aspartate [cytosol]
   Genes: SLC15A1 or SLC15A2 Closed in the default model.

2989. Transport of HisCysCys, Extracellular
   H+ [extracellular] + Histidyl-Cystyl-Cysteine [extracellular] => H+ [cytosol] + Histidyl-Cystyl-Cysteine [cytosol]
   Genes: SLC15A1 or SLC15A2 Closed in the default model.

2990. Transport of HisGlnAla, Extracellular
   H+ [extracellular] + Histidyl-Glutaminyl-Alanine [extracellular] => H+ [cytosol] + Histidyl-Glutaminyl-Alanine [cytosol]
   Genes: SLC15A1 or SLC15A2 Closed in the default model.

2991. Transport of HisGlu, Extracellular
   H+ [extracellular] + Histidyl-Glutamate [extracellular] => H+ [cytosol] + Histidyl-Glutamate [cytosol]
   Genes: SLC15A1 or SLC15A2 Closed in the default model.

2992. Transport of HisGluGln, Extracellular
   H+ [extracellular] + Histidyl-Glutamyl-Glutamine [extracellular] => H+ [cytosol] + Histidyl-Glutamyl-Glutamine [cytosol]
   Genes: SLC15A1 or SLC15A2 Closed in the default model.

2993. Transport of HisGlyLys, Extracellular
   H+ [extracellular] + Histidyl-Lysyl-Lysine [extracellular] => H+ [cytosol] + Histidyl-Lysyl-Lysine [cytosol]
   Genes: SLC15A1 or SLC15A2 Closed in the default model.

2994. Transport of HisHisLys, Extracellular
   H+ [extracellular] + Histidyl-Histidyl-Lysine [extracellular] => H+ [cytosol] + Histidyl-Histidyl-Lysine [cytosol]
   Genes: SLC15A1 or SLC15A2 Closed in the default model.

2995. Transport of HisLysAla, Extracellular
   H+ [extracellular] + Histidyl-Lysyl-Alanine [extracellular] => H+ [cytosol] + Histidyl-Lysyl-Alanine [cytosol]
   Genes: SLC15A1 or SLC15A2 Closed in the default model.

2996. Transport of HisLysGlu, Extracellular
   H+ [extracellular] + Histidyl-Lysyl-Glutamate [extracellular] => H+ [cytosol] + Histidyl-Lysyl-Glutamate [cytosol]
   Genes: SLC15A1 or SLC15A2 Closed in the default model.

2997. Transport of HisLysIle, Extracellular
   H+ [extracellular] + Histidyl-Lysyl-Isoleucine [extracellular] => H+ [cytosol] + Histidyl-Lysyl-Isoleucine [cytosol]
   Genes: SLC15A1 or SLC15A2 Closed in the default model.

2998. Transport of HisLysThr, Extracellular
   H+ [extracellular] + Histidyl-Lysyl-Threonine [extracellular] => H+ [cytosol] + Histidyl-Lysyl-Threonine [cytosol]
   Genes: SLC15A1 or SLC15A2 Closed in the default model.

2999. Transport of HisLysVal, Extracellular
   H+ [extracellular] + Histidyl-Lysyl-Valine [extracellular] => H+ [cytosol] + Histidyl-Lysyl-Valine [cytosol]
   Genes: SLC15A1 or SLC15A2 Closed in the default model.

3000. Transport of HisMet, Extracellular
   H+ [extracellular] + Histidyl-Methionine [extracellular] => H+ [cytosol] + Histidyl-Methionine [cytosol]
   Genes: SLC15A1 or SLC15A2 Closed in the default model.

3001. Transport of HisMetGln, Extracellular
   H+ [extracellular] + Histidyl-Methionyl-Glutamine [extracellular] => H+ [cytosol] + Histidyl-Methionyl-Glutamine [cytosol]
   Genes: SLC15A1 or SLC15A2 Closed in the default model.

3002. Transport of HisPheArg, Extracellular
   H+ [extracellular] + Histidyl-Phenylalanyl-Arginine [extracellular] => H+ [cytosol] + Histidyl-Phenylalanyl-Arginine [cytosol]
   Genes: SLC15A1 or SLC15A2 Closed in the default model.

3003. Transport of HisProLys, Extracellular
   H+ [extracellular] + Histidyl-Prolyl-Lysine [extracellular] => H+ [cytosol] + Histidyl-Prolyl-Lysine [cytosol]
   Genes: SLC15A1 or SLC15A2 Closed in the default model.

3004. Transport of HisTrpHis, Extracellular
   H+ [extracellular] + Histidyl-Tryptophanyl-Histidine [extracellular] => H+ [cytosol] + Histidyl-Tryptophanyl-Histidine [cytosol]
   Genes: SLC15A1 or SLC15A2 Closed in the default model.

3005. Transport of IleArgIle, Extracellular
   H+ [extracellular] + Isoleucyl-Arginyl-Isoleucine [extracellular] => H+ [cytosol] + Isoleucyl-Arginyl-Isoleucine [cytosol]
   Genes: SLC15A1 or SLC15A2 Closed in the default model.

3006. Transport of IleAsnHis, Extracellular
   H+ [extracellular] + Isoleucyl-Asparaginyl-Histidine [extracellular] => H+ [cytosol] + Isoleucyl-Asparaginyl-Histidine [cytosol]
   Genes: SLC15A1 or SLC15A2 Closed in the default model.

3007. Transport of IleAsp, Extracellular
   H+ [extracellular] + Isolecyl-Aspartate [extracellular] => H+ [cytosol] + Isolecyl-Aspartate [cytosol]
   Genes: SLC15A1 or SLC15A2 Closed in the default model.

3008. Transport of IleGlnGlu, Extracellular
   H+ [extracellular] + Isolecyl-Glutaminyl-Glutamate [extracellular] => H+ [cytosol] + Isolecyl-Glutaminyl-Glutamate [cytosol]
   Genes: SLC15A1 or SLC15A2 Closed in the default model.

3009. Transport of IleGlyArg, Extracellular
   H+ [extracellular] + Isolecyl-Glycyl-Arginine [extracellular] => H+ [cytosol] + Isolecyl-Glycyl-Arginine [cytosol]
   Genes: SLC15A1 or SLC15A2 Closed in the default model.

3010. Transport of IleProLys, Extracellular
   H+ [extracellular] + Isolecyl-Prolyl-Lysine [extracellular] => H+ [cytosol] + Isolecyl-Prolyl-Lysine [cytosol]
   Genes: SLC15A1 or SLC15A2 Closed in the default model.

3011. Transport of IleSerArg, Extracellular
   H+ [extracellular] + Isolecyl-Seryl-Arginine [extracellular] => H+ [cytosol] + Isolecyl-Seryl-Arginine [cytosol]
   Genes: SLC15A1 or SLC15A2 Closed in the default model.

3012. Transport of IleTrptyr, Extracellular
   H+ [extracellular] + Isolecyl-Tryptophanyl-Tyrosine [extracellular] => H+ [cytosol] + Isolecyl-Tryptophanyl-Tyrosine [cytosol]
   Genes: SLC15A1 or SLC15A2 Closed in the default model.

3013. Transport of LeuAlaArg, Extracellular
   H+ [extracellular] + Leucyl-Alanyl-Arginine [extracellular] => H+ [cytosol] + Leucyl-Alanyl-Arginine [cytosol]
   Genes: SLC15A1 or SLC15A2 Closed in the default model.

3014. Transport of LeuAsnAsp, Extracellular
   H+ [extracellular] + Leucyl-Asparaginyl-Aspartate [extracellular] => H+ [cytosol] + Leucyl-Asparaginyl-Aspartate [cytosol]
   Genes: SLC15A1 or SLC15A2 Closed in the default model.

Subsystem: Transport reactions